Biosynthesis of nucleotide sugars - Paucilactobacillus hokkaidonensis
KEGG pathway lho01250
Organism: Paucilactobacillus hokkaidonensis (Prokaryotes > Bacteria > Bacilli > Paucilactobacillus)
Genes are placed on KEGG's reference pathway by orthology. The organism may not use every step.
Only part of this genome's gene assignments is listed here.
Class: Pathway map

## UDP-MurNAc biosynthesis, Fru-6P => UDP-MurNAc (module M00995, complete in this genome)
Step 1: D-Fructose 6-phosphate => D-Glucosamine 6-phosphate. L-Glutamine + D-Fructose 6-phosphate <=> L-Glutamate + D-Glucosamine 6-phosphate (R00768, EC 2.6.1.16). Catalysed by glutamine---fructose-6-phosphate transaminase (isomerizing): glmS (LOOC260_116470).
Step 2: D-Glucosamine 6-phosphate => alpha-D-Glucosamine 1-phosphate. alpha-D-Glucosamine 1-phosphate <=> D-Glucosamine 6-phosphate (R02060, EC 5.4.2.10). Catalysed by phosphoglucosamine mutase: glmM (LOOC260_116480).
Step 3: alpha-D-Glucosamine 1-phosphate => N-Acetyl-alpha-D-glucosamine 1-phosphate. Acetyl-CoA + alpha-D-Glucosamine 1-phosphate <=> CoA + N-Acetyl-alpha-D-glucosamine 1-phosphate (R05332, EC 2.3.1.157). Catalysed by bifunctional UDP-N-acetylglucosamine pyrophosphorylase / glucosamine-1-phosphate N-acetyltransferase: LOOC260_103780.
Step 4: N-Acetyl-alpha-D-glucosamine 1-phosphate => UDP-N-acetyl-alpha-D-glucosamine. UTP + N-Acetyl-alpha-D-glucosamine 1-phosphate <=> Diphosphate + UDP-N-acetyl-alpha-D-glucosamine (R00416, EC 2.7.7.23). Catalysed by bifunctional UDP-N-acetylglucosamine pyrophosphorylase / glucosamine-1-phosphate N-acetyltransferase: LOOC260_103780.
Step 5: UDP-N-acetyl-alpha-D-glucosamine => UDP-N-acetyl-3-(1-carboxyvinyl)-D-glucosamine. Phosphoenolpyruvate + UDP-N-acetyl-alpha-D-glucosamine <=> UDP-N-acetyl-3-(1-carboxyvinyl)-D-glucosamine + Orthophosphate (R00660, EC 2.5.1.7). Catalysed by UDP-N-acetylglucosamine 1-carboxyvinyltransferase: LOOC260_103870, LOOC260_115910.
Step 6: UDP-N-acetyl-3-(1-carboxyvinyl)-D-glucosamine => UDP-N-acetylmuramate. UDP-N-acetylmuramate + NAD+ <=> UDP-N-acetyl-3-(1-carboxyvinyl)-D-glucosamine + NADH + H+ (R03191, EC 1.3.1.98). Catalysed by UDP-N-acetylmuramate dehydrogenase: murB (LOOC260_116520). Alternatively: UDP-N-acetylmuramate + NADP+ <=> UDP-N-acetyl-3-(1-carboxyvinyl)-D-glucosamine + NADPH + H+ (R03192, EC 1.3.1.98). Catalysed by UDP-N-acetylmuramate dehydrogenase: murB.

## UDP-Glc biosynthesis, Glc => UDP-Glc (module M00549, complete in this genome)
Step 1: alpha-D-Glucose => alpha-D-Glucose 6-phosphate. ATP + alpha-D-Glucose <=> ADP + alpha-D-Glucose 6-phosphate (R01786, EC 2.7.1.2). Catalysed by glucokinase: LOOC260_100960, LOOC260_109340.
Step 2: alpha-D-Glucose 6-phosphate => D-Glucose 1-phosphate. D-Glucose 1-phosphate <=> alpha-D-Glucose 6-phosphate (R00959, EC 5.4.2.2). Catalysed by phosphoglucomutase: pgm (LOOC260_116920).
Step 3: D-Glucose 1-phosphate => UDP-glucose. UTP + D-Glucose 1-phosphate <=> Diphosphate + UDP-glucose (R00289, EC 2.7.7.9). Catalysed by UTP--glucose-1-phosphate uridylyltransferase: LOOC260_116950.

## UDP-Gal biosynthesis, Gal => UDP-Gal (module M00554, complete in this genome)
Step 1: alpha-D-Galactose => alpha-D-Galactose 1-phosphate. ATP + alpha-D-Galactose <=> ADP + alpha-D-Galactose 1-phosphate (R01092, EC 2.7.1.6). Catalysed by galactokinase: galK (LOOC260_107710).
Step 2: alpha-D-Galactose 1-phosphate => UDP-alpha-D-galactose. UDP-glucose + alpha-D-Galactose 1-phosphate <=> D-Glucose 1-phosphate + UDP-alpha-D-galactose (R00955, EC 2.7.7.12). Catalysed by UDPglucose--hexose-1-phosphate uridylyltransferase: galT (LOOC260_107720).

## UDP-Galf biosynthesis, UDP-Glc => UDP-Galf (module M01004, complete in this genome)
Step 1: UDP-glucose <=> UDP-alpha-D-galactose (R00291, EC 5.1.3.2). Catalysed by UDP-glucose 4-epimerase: LOOC260_102390, galE (LOOC260_117240).
Step 2: UDP-alpha-D-galactose <=> UDP-alpha-D-galactofuranose (R00505, EC 5.4.99.9). Catalysed by UDP-galactopyranose mutase: glf (LOOC260_106740).

## Further reactions
UDP-N-acetyl-alpha-D-glucosamine => UDP-2-acetamido-4-dehydro-2,6-dideoxyglucose. UDP-N-acetyl-alpha-D-glucosamine <=> UDP-2-acetamido-4-dehydro-2,6-dideoxyglucose + H2O (R10266, EC 4.2.1.135). Catalysed by UDP-N-acetylglucosamine 4,6-dehydratase: LOOC260_102760.
UDP-N-acetyl-alpha-D-glucosamine <=> UDP-N-acetyl-D-mannosamine (R00420, EC 5.1.3.14). Catalysed by UDP-N-acetylglucosamine 2-epimerase (non-hydrolysing): LOOC260_106490.
alpha-D-Glucose 6-phosphate <=> D-Fructose 6-phosphate (R13199, EC 5.3.1.9). Catalysed by glucose-6-phosphate isomerase: LOOC260_116260.
UDP-L-arabinose <=> UDP-L-arabinofuranose (R09009, EC 5.4.99.9). Catalysed by UDP-galactopyranose mutase: glf.

## Modules complete in this genome
UDP-Glc biosynthesis, Glc => UDP-Glc (M00549)
UDP-Gal biosynthesis, Gal => UDP-Gal (M00554)
UDP-GlcNAc biosynthesis, prokaryotes, Fru-6P => UDP-GlcNAc (M00909)
UDP-MurNAc biosynthesis, Fru-6P => UDP-MurNAc (M00995)
UDP-Galf biosynthesis, UDP-Glc => UDP-Galf (M01004)
